One subsystem of model_modified (SysBioChalmers/EnzymeConstrained_humanModels), a genome-scale metabolic model of Homo sapiens: 20 reactions and 24 genes.

- crotonyl-CoA + H2O → (S)-3-hydroxybutyryl-CoA in the mitochondria. HMR_3164 (EC 4.2.1.17), encoded by HADHA and EHHADH and ECHS1. PMID 1735445, 8012501, 8188243, 13295248.
- (S)-3-hydroxybutyryl-CoA + NAD+ → acetoacetyl-CoA + H+ + NADH in the mitochondria. HMR_3166 (EC 1.1.1.35, 1.1.1.211), encoded by HSD17B10 and HADHA and HADH. PMID 10231530, 10329704, 1651711, 1735445, 6773478, 7150615, 8188243, 8687463, 9553139.
- acetoacetyl-CoA + CoA ⇌ 2 acetyl-CoA in the mitochondria. HMR_3885 (EC 2.3.1.9), encoded by ACAT1. PMID 10064897, 10806397, 1121274, 11330060, 15733928, 1679347, 16927236, 17236799, 1735445, 1979337, 3194209, 6131897, 6378901, 7911016, 8241273, 3709573.
- 2-amino-3-carboxymuconate semialdehyde → H+ + H2O + quinolinate in the cytosol. HMR_4250, no gene assigned.
- 3-hydroxy-L-kynurenine + H+ → 3-hydroxykynurenamine + CO2 in the cytosol. HMR_8091 (EC 4.1.1.28), encoded by DDC.
- 3-hydroxykynurenamine + O2 → 4,8-dihydroxyquinoline + H+ + H2O2 + NH3 in the cytosol. HMR_8092 (EC 1.4.3.4), encoded by MAOB or MAOA.
- H2O + indole-3-acetaldehyde + NAD+ → 2 H+ + indoleacetate + NADH in the mitochondria. HMR_8563 (EC 1.2.1.4, 1.2.1.5), encoded by ALDH2 or ALDH1B1 or ALDH7A1.
- AKG + kynurenine → 4-(2-aminophenyl)-2,4-dioxobutanoate + glutamate in the cytosol. HMR_8564 (EC 2.6.1.7), encoded by AADAT or KYAT3 or KYAT1.
- 4-(2-aminophenyl)-2,4-dioxobutanoate → 4-hydroxy-2-quinolinecarboxylic acid + H2O in the cytosol. HMR_8565, no gene assigned.
- H+ + melatonin + NADPH + O2 → 6-hydroxymelatonin + H2O + NADP+ in the cytosol. HMR_8566 (EC 1.14.14.1), encoded by CYP1B1 or CYP1A1 or CYP1A2 or CYP2C19.
- H2O + melatonin ⇌ 6-hydroxymelatonin + 2 H+ in the cytosol. RE2426 (EC 3.4.21.59), no gene assigned. PMID 12044950.
- AKG + kynurenine ⇌ glutamate + H2O + 4-hydroxy-2-quinolinecarboxylic acid in the mitochondria. Kynurenine-Oxoglutarate Transaminase (EC 2.6.1.7), encoded by AADAT or KYAT3. PMID 10756023.
- AKG + 3-hydroxy-L-kynurenine ⇌ glutamate + H2O + xanthurenate in the mitochondria. Kynurenine-Oxoglutarate Transaminase (EC 2.6.1.7), encoded by AADAT. PMID 10559215, 8908429.
- NADP+ + 5-hydroxytryptophol ⇌ H+ + NADPH + 5-hydroxyindoleacetaldehyde in the mitochondria. Alcohol Dehydrogenase (EC 1.1.1.1), encoded by ADHFE1. PMID 10336614.
- H2O + NAD+ + 5-hydroxyindoleacetaldehyde → 2 H+ + NADH + 5-hydroxyindoleacetate in the mitochondria. 5-Hydroxyindoleacetaldehyde:NAD+ Oxidoreductase, Mitochondrial (EC 1.5.1.12), encoded by ALDH2 or ALDH1B1 or ALDH4A1. PMID 11306106.
- 4 H+ + 3 melatonin + 4 O2- → 3 formyl-N-acetyl-5-methoxykynurenamine + 2 H2O in the cytosol. RE2439 (EC 2.5.1.18), no gene assigned. PMID 12044950.
- 2 formyl-N-acetyl-5-methoxykynurenamine + H2O2 → CO2 + formate + H+ + 2 N-acetyl-5-methoxykynuramine in the cytosol. RE2440 (EC 2.5.1.18), no gene assigned. PMID 12044950.
- GSH + 3-hydroxykynurenine-O-beta-D-glucoside ⇌ H2O + glutathionyl-3-hydroxykynurenine glucoside in the mitochondria. Glutathione Transferase (EC 2.5.1.18), encoded by MGST1 or GSTZ1 or GSTK1. PMID 10409626.
- H2O + melatonin ⇌ H+ + melatonin radical in the cytosol. RE2601C (EC 3.4.15.1), no gene assigned. PMID 12044950.
- melatonin radical → cyclic-3-hydroxymelatonin + H+ in the cytosol. RE2746C, no gene assigned. PMID 12044950.

Genes: HADHA, EHHADH, ECHS1, HSD17B10, HADH, ACAT1, DDC, MAOB, MAOA, ALDH2, ALDH1B1, ALDH7A1, AADAT, KYAT3, KYAT1, CYP1B1, CYP1A1, CYP1A2, CYP2C19, ALDH4A1, ADHFE1, MGST1, GSTZ1, GSTK1

Subsystem: Tryptophan metabolism